A KEGG organism pathway
Organism: Paenibacillus litoralis MBLB4367 (Prokaryotes > Bacteria > Bacilli > Caryophanales)
The steps and any description are KEGG's general ones. This genome's genes are matched to them by orthology.
Only part of this genome's gene assignments is listed here.

Reaction sequence 1 (genes listed for only part of it)
(1) D-Ribulose 5-phosphate + Formaldehyde <=> D-arabino-Hex-3-ulose 6-phosphate (R05338, EC 4.1.2.43). Catalysed by 3-hexulose-6-phosphate synthase: hxlA (ACKGJP_03680).
(2) D-arabino-Hex-3-ulose 6-phosphate <=> D-Fructose 6-phosphate. Reaction R05339.
(3) D-Fructose 6-phosphate <=> D-Fructose 1,6-bisphosphate. ATP + D-Fructose 6-phosphate <=> ADP + D-Fructose 1,6-bisphosphate (R00756, EC 2.7.1.11). Catalysed by 6-phosphofructokinase 1: pfkA (ACKGJP_11120).
(4) D-Fructose 1,6-bisphosphate <=> D-Glyceraldehyde 3-phosphate. Reaction R01068.

Further reactions
* Pyruvate => (S)-2-Acetolactate. (S)-2-Acetolactate + CO2 <=> 2 Pyruvate (R00226, EC 2.2.1.6). Catalysed by acetolactate synthase I/III small subunit: ilvN (ACKGJP_05145).
* 2-Oxobutanoate => (S)-2-Aceto-2-hydroxybutanoate. Pyruvate + 2-Oxobutanoate <=> (S)-2-Aceto-2-hydroxybutanoate + CO2 (R08648, EC 2.2.1.6). Catalysed by acetolactate synthase I/III small subunit: ilvN.
* (2S,4S)-4-Hydroxy-2,3,4,5-tetrahydrodipicolinate => 2,3,4,5-Tetrahydrodipicolinate. 2,3,4,5-Tetrahydrodipicolinate + NAD+ + H2O <=> (2S,4S)-4-Hydroxy-2,3,4,5-tetrahydrodipicolinate + NADH + H+ (R04198, EC 1.17.1.8). Catalysed by 4-hydroxy-tetrahydrodipicolinate reductase: dapB (ACKGJP_16115).
* (2S,4S)-4-Hydroxy-2,3,4,5-tetrahydrodipicolinate => 2,3,4,5-Tetrahydrodipicolinate. 2,3,4,5-Tetrahydrodipicolinate + NADP+ + H2O <=> (2S,4S)-4-Hydroxy-2,3,4,5-tetrahydrodipicolinate + NADPH + H+ (R04199, EC 1.17.1.8). Catalysed by 4-hydroxy-tetrahydrodipicolinate reductase: dapB.
* LL-2,6-Diaminoheptanedioate <=> meso-2,6-Diaminoheptanedioate (R02735, EC 5.1.1.7). Catalysed by diaminopimelate epimerase: dapF (ACKGJP_22745).
* N-Acetyl-L-glutamate => N-Acetyl-L-glutamate 5-phosphate. ATP + N-Acetyl-L-glutamate <=> ADP + N-Acetyl-L-glutamate 5-phosphate (R02649, EC 2.7.2.8). Catalysed by acetylglutamate kinase: argB (ACKGJP_00615).
* 2-Dehydro-3-deoxy-D-arabino-heptonate 7-phosphate => 3-Dehydroquinate. 2-Dehydro-3-deoxy-D-arabino-heptonate 7-phosphate <=> 3-Dehydroquinate + Orthophosphate (R03083, EC 4.2.3.4). Catalysed by 3-dehydroquinate synthase: aroB (ACKGJP_16000).
* Glycerone phosphate <=> D-Glyceraldehyde 3-phosphate. D-Glyceraldehyde 3-phosphate <=> Glycerone phosphate (R01015, EC 5.3.1.1). Catalysed by triosephosphate isomerase (TIM): tpiA (ACKGJP_01610).
* Phosphoenolpyruvate => Pyruvate. ATP + Pyruvate <=> ADP + Phosphoenolpyruvate (R00200, EC 2.7.1.40). Catalysed by pyruvate kinase: pyk (ACKGJP_01990), pyk (ACKGJP_08875).
* L-Threonine => 2-Oxobutanoate. L-Threonine <=> 2-Oxobutanoate + Ammonia (R00996, EC 4.3.1.19). Catalysed by threonine dehydratase: ilvA (ACKGJP_25540).
* L-Methionine => S-Adenosyl-L-methionine. Orthophosphate + Diphosphate + S-Adenosyl-L-methionine <=> ATP + L-Methionine + H2O (R00177, EC 2.5.1.6). Catalysed by S-adenosylmethionine synthetase: metK (ACKGJP_00480).
* Phenylpyruvate => L-Phenylalanine. L-Phenylalanine + 2-Oxoglutarate <=> Phenylpyruvate + L-Glutamate (R00694, EC 2.6.1.9). Catalysed by histidinol-phosphate aminotransferase: hisC (ACKGJP_16040).
* 3-(4-Hydroxyphenyl)pyruvate => L-Tyrosine. L-Tyrosine + 2-Oxoglutarate <=> 3-(4-Hydroxyphenyl)pyruvate + L-Glutamate (R00734, EC 2.6.1.9). Catalysed by histidinol-phosphate aminotransferase: hisC.
* 3-(Imidazol-4-yl)-2-oxopropyl phosphate => L-Histidinol phosphate. L-Histidinol phosphate + 2-Oxoglutarate <=> 3-(Imidazol-4-yl)-2-oxopropyl phosphate + L-Glutamate (R03243, EC 2.6.1.9). Catalysed by histidinol-phosphate aminotransferase: hisC.
* Pyruvate => Oxaloacetate. ATP + Pyruvate + HCO3- <=> ADP + Orthophosphate + Oxaloacetate (R00344, EC 6.4.1.1). Catalysed by pyruvate carboxylase: pyc (ACKGJP_21175).
* L-Serine => Pyruvate. L-Serine <=> Pyruvate + Ammonia (R00220, EC 4.3.1.19). Catalysed by threonine dehydratase: ilvA.

This pathway is Biosynthesis of amino acids - Paenibacillus litoralis MBLB4367.
KEGG pathway plir01230
Class: Pathway map

Modules complete in this genome
* Formaldehyde assimilation, ribulose monophosphate pathway (M00345)
* Isoleucine biosynthesis, threonine => 2-oxobutanoate => isoleucine (M00570)
